filtered-Reactions.tbl (DriesClose/Validation-PaRMMoSaHN): GDP-mannose biosynthesis
Organism: an organism or community that the file does not name
7 reactions and 3 genes.

- D-glucose-6-phosphate ⇌ D-fructose-6-phosphate in the cytosol. D-glucose-6-phosphate aldose-ketose-isomerase (EC 5.3.1.9), encoded by BCPNCO_13750.
- D-mannose-6-phosphate ⇌ D-fructose-6-phosphate in the cytosol. D-mannose-6-phosphate aldose-ketose-isomerase (EC 5.3.1.8), encoded by BCPNCO_14920.
- beta-D-Glucose 6-phosphate ⇌ D-fructose-6-phosphate in the cytosol. beta-D-Glucose 6-phosphate ketol-isomerase (EC 5.3.1.9), encoded by BCPNCO_13750.
- D-mannose-6-phosphate ⇌ D-Mannose1-phosphate in the cytosol. D-Mannose 6-phosphate 1,6-phosphomutase (EC 5.4.2.8, 2.7.5.7), encoded by BCPNCO_11940.
- D-glucose-6-phosphate ⇌ beta-D-Glucose 6-phosphate in the cytosol. alpha-D-Glucose 6-phosphate ketol-isomerase (EC 5.3.1.9), encoded by BCPNCO_13750.
- D-mannose-6-phosphate ⇌ 6-O-phosphonato-beta-D-fructofuranose in the cytosol. D-mannose-6-phosphate aldose-ketose-isomerase (EC 5.3.1.8), encoded by BCPNCO_14920.
- 6-O-phosphonato-alpha-D-glucopyranose ⇌ 6-O-phosphonato-beta-D-fructofuranose in the cytosol. alpha-D-Glucose 6-phosphate ketol-isomerase (EC 5.3.1.9), encoded by BCPNCO_13750.